A KEGG organism pathway
Organism: Chlamydia muridarum Nigg CM972 (Prokaryotes > Bacteria > Chlamydiota > Chlamydia)
Genes are placed on KEGG's reference pathway by orthology. The organism may not use every step.

[Reaction sequence 1]
1. Acetyl-[acyl-carrier protein] + Malonyl-[acyl-carrier protein] => Acetoacetyl-[acp]. Acetyl-[acyl-carrier protein] + Malonyl-[acyl-carrier protein] <=> Acetoacetyl-[acp] + CO2 + Acyl-carrier protein (R04355, EC 2.3.1.179). Catalysed by 3-oxoacyl-[acyl-carrier-protein] synthase II: Y015_00805.
2. Acetoacetyl-[acp] => (3R)-3-Hydroxybutanoyl-[acyl-carrier protein]. (3R)-3-Hydroxybutanoyl-[acyl-carrier protein] + NADP+ <=> Acetoacetyl-[acp] + NADPH + H+ (R04533, EC 1.1.1.100). Catalysed by 3-oxoacyl-[acyl-carrier protein] reductase: Y015_02690.
3. (3R)-3-Hydroxybutanoyl-[acyl-carrier protein] => But-2-enoyl-[acyl-carrier protein]. (3R)-3-Hydroxybutanoyl-[acyl-carrier protein] <=> But-2-enoyl-[acyl-carrier protein] + H2O (R04428, EC 4.2.1.59). Catalysed by 3-hydroxyacyl-[acyl-carrier-protein] dehydratase: Y015_04335.
4. But-2-enoyl-[acyl-carrier protein] => Butyryl-[acp]. Butyryl-[acp] + NAD+ <=> But-2-enoyl-[acyl-carrier protein] + NADH + H+ (R04429, EC 1.3.1.9). Catalysed by enoyl-[acyl-carrier protein] reductase I: Y015_01965. Alternatively: Butyryl-[acp] + NADP+ <=> But-2-enoyl-[acyl-carrier protein] + NADPH + H+ (R04430, EC 1.3.1.10). Catalysed by enoyl-[acyl-carrier protein] reductase I: Y015_01965.
5. Butyryl-[acp] + Malonyl-[acyl-carrier protein] => 3-Oxohexanoyl-[acp]. Butyryl-[acp] + Malonyl-[acyl-carrier protein] <=> 3-Oxohexanoyl-[acp] + CO2 + Acyl-carrier protein (R04952, EC 2.3.1.179). Catalysed by 3-oxoacyl-[acyl-carrier-protein] synthase II: Y015_00805.
6. 3-Oxohexanoyl-[acp] => (3R)-3-Hydroxyhexanoyl-[acyl-carrier protein]. (3R)-3-Hydroxyhexanoyl-[acyl-carrier protein] + NADP+ <=> 3-Oxohexanoyl-[acp] + NADPH + H+ (R04953, EC 1.1.1.100). Catalysed by 3-oxoacyl-[acyl-carrier protein] reductase: Y015_02690.
7. (3R)-3-Hydroxyhexanoyl-[acyl-carrier protein] => trans-Hex-2-enoyl-[acp]. (3R)-3-Hydroxyhexanoyl-[acyl-carrier protein] <=> trans-Hex-2-enoyl-[acp] + H2O (R04954, EC 4.2.1.59). Catalysed by 3-hydroxyacyl-[acyl-carrier-protein] dehydratase: Y015_04335.
8. trans-Hex-2-enoyl-[acp] => Hexanoyl-[acp]. Hexanoyl-[acp] + NAD+ <=> trans-Hex-2-enoyl-[acp] + NADH + H+ (R04955, EC 1.3.1.9). Catalysed by enoyl-[acyl-carrier protein] reductase I: Y015_01965. Alternatively: Hexanoyl-[acp] + NADP+ <=> trans-Hex-2-enoyl-[acp] + NADPH + H+ (R04956, EC 1.3.1.10). Catalysed by enoyl-[acyl-carrier protein] reductase I: Y015_01965.
9. Hexanoyl-[acp] + Malonyl-[acyl-carrier protein] => 3-Oxooctanoyl-[acp]. Hexanoyl-[acp] + Malonyl-[acyl-carrier protein] <=> 3-Oxooctanoyl-[acp] + CO2 + Acyl-carrier protein (R04957, EC 2.3.1.179). Catalysed by 3-oxoacyl-[acyl-carrier-protein] synthase II: Y015_00805.
10. 3-Oxooctanoyl-[acp] => (3R)-3-Hydroxyoctanoyl-[acyl-carrier protein]. (3R)-3-Hydroxyoctanoyl-[acyl-carrier protein] + NADP+ <=> 3-Oxooctanoyl-[acp] + NADPH + H+ (R04536, EC 1.1.1.100). Catalysed by 3-oxoacyl-[acyl-carrier protein] reductase: Y015_02690.
11. (3R)-3-Hydroxyoctanoyl-[acyl-carrier protein] => trans-Oct-2-enoyl-[acp]. (3R)-3-Hydroxyoctanoyl-[acyl-carrier protein] <=> trans-Oct-2-enoyl-[acp] + H2O (R04537, EC 4.2.1.59). Catalysed by 3-hydroxyacyl-[acyl-carrier-protein] dehydratase: Y015_04335.
12. trans-Oct-2-enoyl-[acp] => Octanoyl-[acp]. Octanoyl-[acp] + NAD+ <=> trans-Oct-2-enoyl-[acp] + NADH + H+ (R04958, EC 1.3.1.9). Catalysed by enoyl-[acyl-carrier protein] reductase I: Y015_01965. Alternatively: Octanoyl-[acp] + NADP+ <=> trans-Oct-2-enoyl-[acp] + NADPH + H+ (R04959, EC 1.3.1.10). Catalysed by enoyl-[acyl-carrier protein] reductase I: Y015_01965.
13. Octanoyl-[acp] + Malonyl-[acyl-carrier protein] => 3-Oxodecanoyl-[acp]. Octanoyl-[acp] + Malonyl-[acyl-carrier protein] <=> 3-Oxodecanoyl-[acp] + CO2 + Acyl-carrier protein (R04960, EC 2.3.1.179). Catalysed by 3-oxoacyl-[acyl-carrier-protein] synthase II: Y015_00805.
14. 3-Oxodecanoyl-[acp] => (3R)-3-Hydroxydecanoyl-[acyl-carrier protein]. (3R)-3-Hydroxydecanoyl-[acyl-carrier protein] + NADP+ <=> 3-Oxodecanoyl-[acp] + NADPH (R04534, EC 1.1.1.100). Catalysed by 3-oxoacyl-[acyl-carrier protein] reductase: Y015_02690.
15. (3R)-3-Hydroxydecanoyl-[acyl-carrier protein] => trans-Dec-2-enoyl-[acp]. (3R)-3-Hydroxydecanoyl-[acyl-carrier protein] <=> trans-Dec-2-enoyl-[acp] + H2O (R04535, EC 4.2.1.59). Catalysed by 3-hydroxyacyl-[acyl-carrier-protein] dehydratase: Y015_04335.
16. trans-Dec-2-enoyl-[acp] => Decanoyl-[acp]. Decanoyl-[acp] + NAD+ <=> trans-Dec-2-enoyl-[acp] + NADH + H+ (R04961, EC 1.3.1.9). Catalysed by enoyl-[acyl-carrier protein] reductase I: Y015_01965. Alternatively: Decanoyl-[acp] + NADP+ <=> trans-Dec-2-enoyl-[acp] + NADPH + H+ (R04962, EC 1.3.1.10). Catalysed by enoyl-[acyl-carrier protein] reductase I: Y015_01965.
17. Decanoyl-[acp] + Malonyl-[acyl-carrier protein] => 3-Oxododecanoyl-[acp]. Decanoyl-[acp] + Malonyl-[acyl-carrier protein] <=> 3-Oxododecanoyl-[acp] + CO2 + Acyl-carrier protein (R04963, EC 2.3.1.179). Catalysed by 3-oxoacyl-[acyl-carrier-protein] synthase II: Y015_00805.
18. 3-Oxododecanoyl-[acp] => (3R)-3-Hydroxydodecanoyl-[acyl-carrier protein]. (3R)-3-Hydroxydodecanoyl-[acyl-carrier protein] + NADP+ <=> 3-Oxododecanoyl-[acp] + NADPH + H+ (R04964, EC 1.1.1.100). Catalysed by 3-oxoacyl-[acyl-carrier protein] reductase: Y015_02690.
19. (3R)-3-Hydroxydodecanoyl-[acyl-carrier protein] => trans-Dodec-2-enoyl-[acp]. (3R)-3-Hydroxydodecanoyl-[acyl-carrier protein] <=> trans-Dodec-2-enoyl-[acp] + H2O (R04965, EC 4.2.1.59). Catalysed by 3-hydroxyacyl-[acyl-carrier-protein] dehydratase: Y015_04335.
20. trans-Dodec-2-enoyl-[acp] => Dodecanoyl-[acyl-carrier protein]. Dodecanoyl-[acyl-carrier protein] + NAD+ <=> trans-Dodec-2-enoyl-[acp] + NADH + H+ (R04724, EC 1.3.1.9). Catalysed by enoyl-[acyl-carrier protein] reductase I: Y015_01965. Alternatively: Dodecanoyl-[acyl-carrier protein] + NADP+ <=> trans-Dodec-2-enoyl-[acp] + NADPH + H+ (R04725, EC 1.3.1.10). Catalysed by enoyl-[acyl-carrier protein] reductase I: Y015_01965.
21. Dodecanoyl-[acyl-carrier protein] + Malonyl-[acyl-carrier protein] => 3-Oxotetradecanoyl-[acp]. Dodecanoyl-[acyl-carrier protein] + Malonyl-[acyl-carrier protein] <=> 3-Oxotetradecanoyl-[acp] + CO2 + Acyl-carrier protein (R04726, EC 2.3.1.179). Catalysed by 3-oxoacyl-[acyl-carrier-protein] synthase II: Y015_00805.
22. 3-Oxotetradecanoyl-[acp] => (3R)-3-Hydroxytetradecanoyl-[acyl-carrier protein]. (3R)-3-Hydroxytetradecanoyl-[acyl-carrier protein] + NADP+ <=> 3-Oxotetradecanoyl-[acp] + NADPH + H+ (R04566, EC 1.1.1.100). Catalysed by 3-oxoacyl-[acyl-carrier protein] reductase: Y015_02690.
23. (3R)-3-Hydroxytetradecanoyl-[acyl-carrier protein] => trans-Tetradec-2-enoyl-[acp]. (3R)-3-Hydroxytetradecanoyl-[acyl-carrier protein] <=> trans-Tetradec-2-enoyl-[acp] + H2O (R04568, EC 4.2.1.59). Catalysed by 3-hydroxyacyl-[acyl-carrier-protein] dehydratase: Y015_04335.
24. trans-Tetradec-2-enoyl-[acp] => Tetradecanoyl-[acp]. Tetradecanoyl-[acp] + NAD+ <=> trans-Tetradec-2-enoyl-[acp] + NADH + H+ (R04966, EC 1.3.1.9). Catalysed by enoyl-[acyl-carrier protein] reductase I: Y015_01965. Alternatively: Tetradecanoyl-[acp] + NADP+ <=> trans-Tetradec-2-enoyl-[acp] + NADPH + H+ (R04967, EC 1.3.1.10). Catalysed by enoyl-[acyl-carrier protein] reductase I: Y015_01965.
25. Tetradecanoyl-[acp] + Malonyl-[acyl-carrier protein] => 3-Oxohexadecanoyl-[acp]. Tetradecanoyl-[acp] + Malonyl-[acyl-carrier protein] <=> 3-Oxohexadecanoyl-[acp] + CO2 + Acyl-carrier protein (R04968, EC 2.3.1.179). Catalysed by 3-oxoacyl-[acyl-carrier-protein] synthase II: Y015_00805.
26. 3-Oxohexadecanoyl-[acp] => (3R)-3-Hydroxypalmitoyl-[acyl-carrier protein]. (3R)-3-Hydroxypalmitoyl-[acyl-carrier protein] + NADP+ <=> 3-Oxohexadecanoyl-[acp] + NADPH + H+ (R04543, EC 1.1.1.100). Catalysed by 3-oxoacyl-[acyl-carrier protein] reductase: Y015_02690.
27. (3R)-3-Hydroxypalmitoyl-[acyl-carrier protein] => trans-Hexadec-2-enoyl-[acp]. (3R)-3-Hydroxypalmitoyl-[acyl-carrier protein] <=> trans-Hexadec-2-enoyl-[acp] + H2O (R04544, EC 4.2.1.59). Catalysed by 3-hydroxyacyl-[acyl-carrier-protein] dehydratase: Y015_04335.
28. trans-Hexadec-2-enoyl-[acp] => Hexadecanoyl-[acp]. Hexadecanoyl-[acp] + NAD+ <=> trans-Hexadec-2-enoyl-[acp] + NADH + H+ (R04969, EC 1.3.1.9). Catalysed by enoyl-[acyl-carrier protein] reductase I: Y015_01965. Alternatively: Hexadecanoyl-[acp] + NADP+ <=> trans-Hexadec-2-enoyl-[acp] + NADPH + H+ (R04970, EC 1.3.1.10). Catalysed by enoyl-[acyl-carrier protein] reductase I: Y015_01965.

[Reaction sequence 2 (genes listed for only part of it)]
1. Acetyl-CoA => Malonyl-CoA. ATP + Acetyl-CoA + HCO3- <=> ADP + Orthophosphate + Malonyl-CoA (R00742, EC 6.4.1.2). Catalysed by acetyl-CoA carboxylase, biotin carboxylase subunit: Y015_02070; acetyl-CoA carboxylase carboxyl transferase subunit alpha: Y015_02830; acetyl-CoA carboxylase carboxyl transferase subunit beta: Y015_02980; acetyl-CoA carboxylase biotin carboxyl carrier protein: Y015_02065.
2. Malonyl-CoA => Malonyl-[acyl-carrier protein]. Malonyl-CoA + Acyl-carrier protein <=> CoA + Malonyl-[acyl-carrier protein] (R01626, EC 2.3.1.39). Catalysed by [acyl-carrier-protein] S-malonyltransferase: Y015_02695.
3. From the substrate of step 1: Acetyl-CoA => Acetyl-[acyl-carrier protein]. Reaction R01624. No gene is listed for this step.
4. Acetyl-[acyl-carrier protein] + Malonyl-[acyl-carrier protein] => Acetoacetyl-[acp]. Reaction R04355 (Y015_00805), as in step 1 of reaction sequence 1.
  Alternative to steps 3-4: Acetyl-CoA + Malonyl-[acyl-carrier protein] => Acetoacetyl-[acp]. Acetyl-CoA + Malonyl-[acyl-carrier protein] <=> Acetoacetyl-[acp] + CoA + CO2 (R10707, EC 2.3.1.180). Catalysed by 3-oxoacyl-[acyl-carrier-protein] synthase III: Y015_02700.

[Further reactions]
  Hexadecanoyl-[acp] => 3-Oxostearoyl-[acp]. Hexadecanoyl-[acp] + Malonyl-[acyl-carrier protein] <=> 3-Oxostearoyl-[acp] + Acyl-carrier protein + CO2 (R07762, EC 2.3.1.179). Catalysed by 3-oxoacyl-[acyl-carrier-protein] synthase II: Y015_00805.
  3-Oxostearoyl-[acp] => (3R)-3-Hydroxyoctadecanoyl-[acyl-carrier protein]. 3-Oxostearoyl-[acp] + NADPH + H+ <=> (3R)-3-Hydroxyoctadecanoyl-[acyl-carrier protein] + NADP+ (R07763, EC 1.1.1.100). Catalysed by 3-oxoacyl-[acyl-carrier protein] reductase: Y015_02690.
  (3R)-3-Hydroxyoctadecanoyl-[acyl-carrier protein] => (2E)-Octadecenoyl-[acp]. (3R)-3-Hydroxyoctadecanoyl-[acyl-carrier protein] <=> (2E)-Octadecenoyl-[acp] + H2O (R07764, EC 2.3.1.-, 4.2.1.-). Catalysed by 3-hydroxyacyl-[acyl-carrier-protein] dehydratase: Y015_04335.
  (2E)-Octadecenoyl-[acp] => Octadecanoyl-[acyl-carrier protein]. (2E)-Octadecenoyl-[acp] + NADH + H+ <=> Octadecanoyl-[acyl-carrier protein] + NAD+ (R07765, EC 1.3.1.9). Catalysed by enoyl-[acyl-carrier protein] reductase I: Y015_01965.

The pathway described above: Fatty acid metabolism - Chlamydia muridarum Nigg CM972
KEGG pathway cmur01212
Class: Pathway map

[Modules complete in this genome]
  Fatty acid biosynthesis, initiation (M00082)
  Fatty acid biosynthesis, elongation (M00083)
